Fatty acid metabolism - Protaetiibacter intestinalis
KEGG pathway lyd01212
Organism: Protaetiibacter intestinalis (Prokaryotes > Bacteria > Actinomycetota > Protaetiibacter)
Projected from a reference pathway through KEGG orthologs, so not all of it need apply to this organism.
Class: Pathway map

beta-Oxidation (module M00087, partly present):
(1) Palmitoyl-CoA => trans-Hexadec-2-enoyl-CoA. Palmitoyl-CoA + FAD <=> trans-Hexadec-2-enoyl-CoA + FADH2 (R01279, EC 1.3.3.6, 1.3.8.7). Catalysed by acyl-CoA oxidase: D7I47_05075; acyl-CoA dehydrogenase: D7I47_08410.
(2) trans-Hexadec-2-enoyl-CoA <=> (S)-3-Hydroxyhexadecanoyl-CoA. Reaction R04738. No gene is listed for this step.
(3) (S)-3-Hydroxyhexadecanoyl-CoA <=> 3-Oxopalmitoyl-CoA. Reaction R04737. No gene is listed for this step.
(4) 3-Oxopalmitoyl-CoA <=> Tetradecanoyl-CoA + Acetyl-CoA. Tetradecanoyl-CoA + Acetyl-CoA <=> CoA + 3-Oxopalmitoyl-CoA (R03991, EC 2.3.1.16). Catalysed by acetyl-CoA acyltransferase: D7I47_13420.
(5) Tetradecanoyl-CoA => trans-Tetradec-2-enoyl-CoA. Tetradecanoyl-CoA + FAD <=> trans-Tetradec-2-enoyl-CoA + FADH2 (R03990, EC 1.3.3.6, 1.3.8.7). Catalysed by acyl-CoA oxidase: D7I47_05075; acyl-CoA dehydrogenase: D7I47_08410.
(6) trans-Tetradec-2-enoyl-CoA <=> (S)-3-Hydroxytetradecanoyl-CoA. Reaction R04740. No gene is listed for this step.
(7) (S)-3-Hydroxytetradecanoyl-CoA <=> 3-Oxotetradecanoyl-CoA. Reaction R04739. No gene is listed for this step.
(8) 3-Oxotetradecanoyl-CoA <=> Lauroyl-CoA + Acetyl-CoA. Lauroyl-CoA + Acetyl-CoA <=> CoA + 3-Oxotetradecanoyl-CoA (R03858, EC 2.3.1.16). Catalysed by acetyl-CoA acyltransferase: D7I47_13420.
(9) Lauroyl-CoA => 2-trans-Dodecenoyl-CoA. Lauroyl-CoA + FAD <=> 2-trans-Dodecenoyl-CoA + FADH2 (R03857, EC 1.3.3.6, 1.3.8.7). Catalysed by acyl-CoA oxidase: D7I47_05075; acyl-CoA dehydrogenase: D7I47_08410.
(10) 2-trans-Dodecenoyl-CoA <=> (S)-3-Hydroxydodecanoyl-CoA. Reaction R04170. No gene is listed for this step.
(11) (S)-3-Hydroxydodecanoyl-CoA <=> 3-Oxododecanoyl-CoA. Reaction R04741. No gene is listed for this step.
(12) 3-Oxododecanoyl-CoA <=> Decanoyl-CoA + Acetyl-CoA. Decanoyl-CoA + Acetyl-CoA <=> CoA + 3-Oxododecanoyl-CoA (R04742, EC 2.3.1.16). Catalysed by acetyl-CoA acyltransferase: D7I47_13420.
(13) Decanoyl-CoA => trans-Dec-2-enoyl-CoA. Decanoyl-CoA + FAD <=> trans-Dec-2-enoyl-CoA + FADH2 (R04754, EC 1.3.3.6, 1.3.8.7). Catalysed by acyl-CoA oxidase: D7I47_05075; acyl-CoA dehydrogenase: D7I47_08410.
(14) trans-Dec-2-enoyl-CoA <=> (S)-Hydroxydecanoyl-CoA. Reaction R04744. No gene is listed for this step.
(15) (S)-Hydroxydecanoyl-CoA <=> 3-Oxodecanoyl-CoA. Reaction R04743. No gene is listed for this step.
(16) 3-Oxodecanoyl-CoA <=> Octanoyl-CoA + Acetyl-CoA. Octanoyl-CoA + Acetyl-CoA <=> CoA + 3-Oxodecanoyl-CoA (R03778, EC 2.3.1.16). Catalysed by acetyl-CoA acyltransferase: D7I47_13420.
(17) Octanoyl-CoA => trans-Oct-2-enoyl-CoA. Octanoyl-CoA + FAD <=> trans-Oct-2-enoyl-CoA + FADH2 (R03777, EC 1.3.3.6, 1.3.8.7). Catalysed by acyl-CoA oxidase: D7I47_05075; acyl-CoA dehydrogenase: D7I47_08410.
(18) trans-Oct-2-enoyl-CoA <=> (S)-3-Hydroxyoctanoyl-CoA. Reaction R04746. No gene is listed for this step.
(19) (S)-3-Hydroxyoctanoyl-CoA <=> 3-Oxooctanoyl-CoA. Reaction R04745. No gene is listed for this step.
(20) 3-Oxooctanoyl-CoA <=> Hexanoyl-CoA + Acetyl-CoA. Hexanoyl-CoA + Acetyl-CoA <=> CoA + 3-Oxooctanoyl-CoA (R04747, EC 2.3.1.16). Catalysed by acetyl-CoA acyltransferase: D7I47_13420.
(21) Hexanoyl-CoA => trans-Hex-2-enoyl-CoA. Hexanoyl-CoA + FAD <=> trans-Hex-2-enoyl-CoA + FADH2 (R04751, EC 1.3.3.6, 1.3.8.7). Catalysed by acyl-CoA oxidase: D7I47_05075; acyl-CoA dehydrogenase: D7I47_08410.
(22) trans-Hex-2-enoyl-CoA <=> (S)-Hydroxyhexanoyl-CoA. Reaction R04749. No gene is listed for this step.
(23) (S)-Hydroxyhexanoyl-CoA <=> 3-Oxohexanoyl-CoA. Reaction R04748. No gene is listed for this step.
(24) 3-Oxohexanoyl-CoA <=> Butanoyl-CoA + Acetyl-CoA. Acetyl-CoA + Butanoyl-CoA <=> CoA + 3-Oxohexanoyl-CoA (R01177, EC 2.3.1.16, 2.3.1.9). Catalysed by acetyl-CoA C-acetyltransferase: D7I47_07090, D7I47_08435; acetyl-CoA acyltransferase: D7I47_13420.
(25) Butanoyl-CoA <=> Crotonoyl-CoA. Butanoyl-CoA + FAD <=> FADH2 + Crotonoyl-CoA (R01175, EC 1.3.3.6, 1.3.8.7). Catalysed by acyl-CoA oxidase: D7I47_05075; acyl-CoA dehydrogenase: D7I47_08410.
(26) Crotonoyl-CoA <=> (S)-3-Hydroxybutanoyl-CoA. Reaction R03026. No gene is listed for this step.
(27) (S)-3-Hydroxybutanoyl-CoA <=> Acetoacetyl-CoA. Reaction R01975. No gene is listed for this step.
(28) Acetoacetyl-CoA <=> Acetyl-CoA. 2 Acetyl-CoA <=> CoA + Acetoacetyl-CoA (R00238, EC 2.3.1.16, 2.3.1.9). Catalysed by acetyl-CoA C-acetyltransferase: D7I47_07090, D7I47_08435; acetyl-CoA acyltransferase: D7I47_13420.

Fatty acid biosynthesis, initiation (module M00082, partly present):
(1) Acetyl-CoA => Malonyl-CoA. ATP + Acetyl-CoA + HCO3- <=> ADP + Orthophosphate + Malonyl-CoA (R00742, EC 6.4.1.2). Catalysed by acetyl-CoA/propionyl-CoA/long-chain acyl-CoA carboxylase, biotin carboxylase, biotin carboxyl carrier protein: D7I47_08630.
(2) Malonyl-CoA => Malonyl-[acyl-carrier protein]. Malonyl-CoA + Acyl-carrier protein <=> CoA + Malonyl-[acyl-carrier protein] (R01626, EC 2.3.1.39). Catalysed by [acyl-carrier-protein] S-malonyltransferase: D7I47_12355.
(3) From the substrate of step 1: Acetyl-CoA => Acetyl-[acyl-carrier protein]. Reaction R01624. No gene is listed for this step.
(4) Acetyl-[acyl-carrier protein] + Malonyl-[acyl-carrier protein] => Acetoacetyl-[acp]. Acetyl-[acyl-carrier protein] + Malonyl-[acyl-carrier protein] <=> Acetoacetyl-[acp] + CO2 + Acyl-carrier protein (R04355, EC 2.3.1.179). Catalysed by 3-oxoacyl-[acyl-carrier-protein] synthase II: fabF (D7I47_12340).
Alternative to steps 3-4: Acetyl-CoA + Malonyl-[acyl-carrier protein] => Acetoacetyl-[acp]. Acetyl-CoA + Malonyl-[acyl-carrier protein] <=> Acetoacetyl-[acp] + CoA + CO2 (R10707, EC 2.3.1.180). Catalysed by 3-oxoacyl-[acyl-carrier-protein] synthase III: D7I47_09000, D7I47_12350.

Further reactions:
Acetoacetyl-[acp] => (3R)-3-Hydroxybutanoyl-[acyl-carrier protein]. (3R)-3-Hydroxybutanoyl-[acyl-carrier protein] + NADP+ <=> Acetoacetyl-[acp] + NADPH + H+ (R04533, EC 1.1.1.100). Catalysed by 3-oxoacyl-[acyl-carrier protein] reductase: D7I47_08445, D7I47_12775.
Butyryl-[acp] + Malonyl-[acyl-carrier protein] => 3-Oxohexanoyl-[acp]. Butyryl-[acp] + Malonyl-[acyl-carrier protein] <=> 3-Oxohexanoyl-[acp] + CO2 + Acyl-carrier protein (R04952, EC 2.3.1.179). Catalysed by 3-oxoacyl-[acyl-carrier-protein] synthase II: fabF.
3-Oxohexanoyl-[acp] => (3R)-3-Hydroxyhexanoyl-[acyl-carrier protein]. (3R)-3-Hydroxyhexanoyl-[acyl-carrier protein] + NADP+ <=> 3-Oxohexanoyl-[acp] + NADPH + H+ (R04953, EC 1.1.1.100). Catalysed by 3-oxoacyl-[acyl-carrier protein] reductase: D7I47_08445, D7I47_12775.
Hexanoyl-[acp] + Malonyl-[acyl-carrier protein] => 3-Oxooctanoyl-[acp]. Hexanoyl-[acp] + Malonyl-[acyl-carrier protein] <=> 3-Oxooctanoyl-[acp] + CO2 + Acyl-carrier protein (R04957, EC 2.3.1.179). Catalysed by 3-oxoacyl-[acyl-carrier-protein] synthase II: fabF.
3-Oxooctanoyl-[acp] => (3R)-3-Hydroxyoctanoyl-[acyl-carrier protein]. (3R)-3-Hydroxyoctanoyl-[acyl-carrier protein] + NADP+ <=> 3-Oxooctanoyl-[acp] + NADPH + H+ (R04536, EC 1.1.1.100). Catalysed by 3-oxoacyl-[acyl-carrier protein] reductase: D7I47_08445, D7I47_12775.
Octanoyl-[acp] + Malonyl-[acyl-carrier protein] => 3-Oxodecanoyl-[acp]. Octanoyl-[acp] + Malonyl-[acyl-carrier protein] <=> 3-Oxodecanoyl-[acp] + CO2 + Acyl-carrier protein (R04960, EC 2.3.1.179). Catalysed by 3-oxoacyl-[acyl-carrier-protein] synthase II: fabF.
3-Oxodecanoyl-[acp] => (3R)-3-Hydroxydecanoyl-[acyl-carrier protein]. (3R)-3-Hydroxydecanoyl-[acyl-carrier protein] + NADP+ <=> 3-Oxodecanoyl-[acp] + NADPH (R04534, EC 1.1.1.100). Catalysed by 3-oxoacyl-[acyl-carrier protein] reductase: D7I47_08445, D7I47_12775.
Decanoyl-[acp] + Malonyl-[acyl-carrier protein] => 3-Oxododecanoyl-[acp]. Decanoyl-[acp] + Malonyl-[acyl-carrier protein] <=> 3-Oxododecanoyl-[acp] + CO2 + Acyl-carrier protein (R04963, EC 2.3.1.179). Catalysed by 3-oxoacyl-[acyl-carrier-protein] synthase II: fabF.
3-Oxododecanoyl-[acp] => (3R)-3-Hydroxydodecanoyl-[acyl-carrier protein]. (3R)-3-Hydroxydodecanoyl-[acyl-carrier protein] + NADP+ <=> 3-Oxododecanoyl-[acp] + NADPH + H+ (R04964, EC 1.1.1.100). Catalysed by 3-oxoacyl-[acyl-carrier protein] reductase: D7I47_08445, D7I47_12775.
Dodecanoyl-[acyl-carrier protein] + Malonyl-[acyl-carrier protein] => 3-Oxotetradecanoyl-[acp]. Dodecanoyl-[acyl-carrier protein] + Malonyl-[acyl-carrier protein] <=> 3-Oxotetradecanoyl-[acp] + CO2 + Acyl-carrier protein (R04726, EC 2.3.1.179). Catalysed by 3-oxoacyl-[acyl-carrier-protein] synthase II: fabF.
3-Oxotetradecanoyl-[acp] => (3R)-3-Hydroxytetradecanoyl-[acyl-carrier protein]. (3R)-3-Hydroxytetradecanoyl-[acyl-carrier protein] + NADP+ <=> 3-Oxotetradecanoyl-[acp] + NADPH + H+ (R04566, EC 1.1.1.100). Catalysed by 3-oxoacyl-[acyl-carrier protein] reductase: D7I47_08445, D7I47_12775.
Tetradecanoyl-[acp] + Malonyl-[acyl-carrier protein] => 3-Oxohexadecanoyl-[acp]. Tetradecanoyl-[acp] + Malonyl-[acyl-carrier protein] <=> 3-Oxohexadecanoyl-[acp] + CO2 + Acyl-carrier protein (R04968, EC 2.3.1.179). Catalysed by 3-oxoacyl-[acyl-carrier-protein] synthase II: fabF.
3-Oxohexadecanoyl-[acp] => (3R)-3-Hydroxypalmitoyl-[acyl-carrier protein]. (3R)-3-Hydroxypalmitoyl-[acyl-carrier protein] + NADP+ <=> 3-Oxohexadecanoyl-[acp] + NADPH + H+ (R04543, EC 1.1.1.100). Catalysed by 3-oxoacyl-[acyl-carrier protein] reductase: D7I47_08445, D7I47_12775.
(6Z,9Z,12Z,15Z,18Z,21Z)-Tetracosahexaenoyl-CoA => (2E,6Z,9Z,12Z,15Z,18Z,21Z)-Tetracosaheptaenoyl-CoA. (6Z,9Z,12Z,15Z,18Z,21Z)-Tetracosahexaenoyl-CoA + Oxygen <=> (2E,6Z,9Z,12Z,15Z,18Z,21Z)-Tetracosaheptaenoyl-CoA + Hydrogen peroxide (R07934, EC 1.3.3.6). Catalysed by acyl-CoA oxidase: D7I47_05075.
(6Z,9Z,12Z,15Z,18Z)-Tetracosapentaenoyl-CoA => (2E,6Z,9Z,12Z,15Z,18Z)-Tetracosahexaenoyl-CoA. (6Z,9Z,12Z,15Z,18Z)-Tetracosapentaenoyl-CoA + Oxygen <=> (2E,6Z,9Z,12Z,15Z,18Z)-Tetracosahexaenoyl-CoA + Hydrogen peroxide (R07950, EC 1.3.3.6). Catalysed by acyl-CoA oxidase: D7I47_05075.
Hexadecanoic acid => Palmitoyl-CoA. ATP + Hexadecanoic acid + CoA <=> AMP + Palmitoyl-CoA + Diphosphate (R01280, EC 6.2.1.3). Catalysed by long-chain-fatty-acid---CoA ligase: D7I47_06480, D7I47_08405, D7I47_13795.
Hexadecanoyl-[acp] => 3-Oxostearoyl-[acp]. Hexadecanoyl-[acp] + Malonyl-[acyl-carrier protein] <=> 3-Oxostearoyl-[acp] + Acyl-carrier protein + CO2 (R07762, EC 2.3.1.179). Catalysed by 3-oxoacyl-[acyl-carrier-protein] synthase II: fabF.
3-Oxostearoyl-[acp] => (3R)-3-Hydroxyoctadecanoyl-[acyl-carrier protein]. 3-Oxostearoyl-[acp] + NADPH + H+ <=> (3R)-3-Hydroxyoctadecanoyl-[acyl-carrier protein] + NADP+ (R07763, EC 1.1.1.100). Catalysed by 3-oxoacyl-[acyl-carrier protein] reductase: D7I47_08445, D7I47_12775.

Modules complete in this genome:
beta-Oxidation, acyl-CoA synthesis (M00086)
